Path2Models BMID000000141596: Phenylpropanoid biosynthesis
Organism: Conexibacter woesei (strain DSM 14684 / JCM 11494 / NBRC 100937 / ID131577)
5 reactions and 3 genes.
The model assigns no subsystems; reactions are grouped by the KEGG pathway of their KEGG reaction, so a group may be only a fragment of its pathway. Arrows are two-way because the pipeline did not curate directions.

reaction | equation | compartment | EC | gene rule | PMID
MNXR15520_i: Donor:hydrogen-peroxide oxidoreductase | 4-hydroxycinnamyl alcohol <-> p-hydroxyphenyl lignin | intracellular | 1.11.1.21, 1.11.1.7 | Cwoe_2724 | -
MNXR15083_i: Donor:hydrogen-peroxide oxidoreductase | coniferol <-> guaiacyl lignin | intracellular | 1.11.1.21, 1.11.1.7 | Cwoe_2724 | -
MNXR35951_i: Donor:hydrogen-peroxide oxidoreductase | sinapyl alcohol <-> syringal lignin | intracellular | 1.11.1.21, 1.11.1.7 | Cwoe_2724 | -
MNXR942_i: beta-D-Glucosyl-2-coumarinate glucohydrolase | H2O + cis-beta-D-glucosyl-2-hydroxycinnamate <-> cis-2-coumarate + D-glucopyranose | intracellular | 3.2.1.21 | Cwoe_4282 or Cwoe_5411 | -
MNXR15869_i: R04999 | H2O + coumarin <-> H(+) + cis-2-coumarate | intracellular | - | - | -

Genes: Cwoe_2724, Cwoe_4282, Cwoe_5411